One subsystem of Gut microbiome atlas model msp_0186, a genome-scale metabolic model of [Clostridium] sp. CAG:299 (metagenomic species pangenome msp_0186): 7 reactions.
The model file names no subsystems; reactions are grouped by the subsystem or pathway that their identifiers have in BiGG, VMH, KEGG or MetaCyc, so a group may be only a fragment of its pathway.

reaction | equation | compartment | EC | gene rule | PMID
GTP 7,8-8,9-dihydrolase | H2O + GTP -> Formamidopyrimidine nucleoside triphosphate | cytosol | 3.5.4.16 | - | -
Formamidopyrimidine nucleoside triphosphate 7,8-8,9-dihydrolase | H2O + Formamidopyrimidine nucleoside triphosphate <-> Formate + H+ + 2,5-Diaminopyrimidine nucleoside triphosphate | cytosol | 3.5.4.16 | - | -
GTP 7,8-8,9-dihydrolase | 2,5-Diaminopyrimidine nucleoside triphosphate <-> 2,5-Diamino-6-(5'-triphosphoryl-3',4'-trihydroxy-2'-oxopentyl)- amino-4-oxopyrimidine | cytosol | 3.5.4.16, 6.-.-.- | - | -
2-Amino-4-hydroxy-6-(erythro-1,2,3-trihydroxypropyl) | 2,5-Diamino-6-(5'-triphosphoryl-3',4'-trihydroxy-2'-oxopentyl)- amino-4-oxopyrimidine -> H2O + 7,8-Dihydroneopterin 3'-triphosphate | cytosol | 3.5.4.16 | - | -
2-Amino-4-hydroxy-6-(erythro-1,2,3-trihydroxypropyl) | 3 H2O + 7,8-Dihydroneopterin 3'-triphosphate -> 3 Phosphate + 3 H+ + Dihydroneopterin | cytosol | 3.1.3.1 | - | -
Tetrahydrofolate:L-glutamate gamma-ligase (ADP-forming) | ATP + L-Glutamate + Tetrahydrofolate -> ADP + Phosphate + H+ + THF-L-glutamate | cytosol | 6.3.2.17 | - | -
7,8-dihydropteroate:L-glutamate ligase (ADP-forming) | ATP + L-Glutamate + Dihydropteroate -> ADP + Phosphate + H+ + Dihydrofolate | cytosol | 6.3.2.12, 6.3.2.17 | - | -

Subsystem: Folate biosynthesis